Vitamin B6 metabolism in an organism or community that the file does not name
Subsystem of allOutput (diCenzo-GC/S_meliloti_pSymA_swapping), a genome-scale metabolic model of an organism or community that the file does not name. It holds 12 reactions and 11 genes.
The model file names no subsystems; reactions are grouped by the subsystem or pathway that their identifiers have in BiGG, VMH, KEGG or MetaCyc, so a group may be only a fragment of its pathway.

reaction | equation | compartment | EC | gene rule | PMID
rxn05144_c0: rxn05144 | Glyceraldehyde3-phosphate + L-Glutamine + D-Ribulose5-phosphate -> Pyridoxal phosphate + 3 H2O + 2 H+ + Phosphate + L-Glutamate | cytosol | - | Annotation_Ak83.CDS.12872 | -
rxn00124_c0: ATP:pyridoxal 5'-phosphotransferase | ATP + Pyridoxal <-> Pyridoxal phosphate + ADP | cytosol | 2.7.1.35 | Annotation_Ak83.CDS.14120 or (Annotation_Ak83.CDS.9073 or Annotation_Ak83.CDS.1650) | -
rxn03445_c0: O-Phospho-4-hydroxy-L-threonine:2-oxoglutarate aminotransferase | 2-Oxoglutarate + 4-(Phosphonooxy)-threonine <-> L-Glutamate + 2-Oxo-3-hydroxy-4-phosphobutanoate | cytosol | 2.6.1.52 | Annotation_Ak83.CDS.13594 | -
rxn01331_c0: D-erythrose 4-phosphate:NAD+ oxidoreductase | NAD + H2O + D-Erythrose4-phosphate -> NADH + 2 H+ + 4-Phosphoerythronate | cytosol | 1.2.1.72 | Annotation_Ak83.CDS.13627 | -
rxn01396_c0: ATP:pyridoxal 5'-phosphotransferase | ATP + Pyridoxol <-> ADP + Pyridoxine phosphate | cytosol | 2.7.1.-, 2.7.1.35 | Annotation_Ak83.CDS.14120 or (Annotation_Ak83.CDS.9073 or Annotation_Ak83.CDS.1650) | -
rxn00209_c0: Pyridoxine 5-phosphate:oxygen oxidoreductase (deaminating) | O2 + Pyridoxine phosphate -> Pyridoxal phosphate + H2O2 | cytosol | 1.4.3.5 | Annotation_Ak83.CDS.11419 | -
rxn01807_c0: ATP:pyridoxal 5'-phosphotransferase | ATP + PM <-> ADP + Pyridoxamine phosphate | cytosol | 2.7.1.35 | Annotation_Ak83.CDS.14120 or (Annotation_Ak83.CDS.9073 or Annotation_Ak83.CDS.1650) | -
rxn00208_c0: Pyridoxamine-5'-phosphate:oxygen oxidoreductase (deaminating) | H2O + O2 + Pyridoxamine phosphate -> Pyridoxal phosphate + NH3 + H2O2 | cytosol | 1.4.3.5 | Annotation_Ak83.CDS.11419 | -
rxn03446_c0: O-Phospho-4-hydroxy-L-threonine phospho-lyase (adding water) | H2O + 4-(Phosphonooxy)-threonine -> H+ + Phosphate + 4-Hydroxy-L-threonine | cytosol | 4.2.3.1 | Annotation_Ak83.CDS.11446 | -
rxn03951_c0: NAD-dependent threonine 4-phosphate dehydrogenase | NAD + 4-(Phosphonooxy)-threonine <-> NADH + H+ + 2-Amino-3-oxo-4-phosphonooxybutyrate | cytosol | 1.1.1.262 | Annotation_Ak83.CDS.9750 or Annotation_Ak83.CDS.9502 or Annotation_Ak83.CDS.11763 | -
rxn05116_c0: rxn05116 | H+ + 2-Amino-3-oxo-4-phosphonooxybutyrate -> CO2 + 3-Amino-2-oxopropyl phosphate | cytosol | - | unknown gene (can also be spontaneous) | -
rxn04070_c0: pyridoxine 5'-phosphate synthase | 1-deoxy-D-xylulose5-phosphate + 3-Amino-2-oxopropyl phosphate -> 2 H2O + 2 H+ + Phosphate + Pyridoxine phosphate | cytosol | 2.6.99.2 | Annotation_Ak83.CDS.12872 | -